Inorganic Ion Transport and Metabolism in an organism or community that the file does not name
Subsystem of SRR9222246.asm1 (Gibbons-Lab/2021_microbiome_course_data), a genome-scale metabolic model of an organism or community that the file does not name. It holds 33 reactions and 39 genes.
The model file names no subsystems; reactions are grouped by the subsystem or pathway that their identifiers have in BiGG, VMH, KEGG or MetaCyc, so a group may be only a fragment of its pathway.

1. Copper (Cu+2) ABC transporter (periplasm) (CU2abcpp), EC 3.6.3.4
   ATP [cytosol] + Copper [cytosol] + H2O [cytosol] => ADP [cytosol] + Copper [periplasm] + H+ [cytosol] + Phosphate [cytosol]
   Genes: k141_50_24
   Rhea 10376, 10377; MetaNetX MNXR96950

2. Iron transport from ferric-dicitrate via ABC system (periplasm) (FE3DCITabcpp)
   ATP [cytosol] + Fe(III)dicitrate [periplasm] + H2O [cytosol] => ADP [cytosol] + 2 Citrate [cytosol] + Iron (Fe3+) [cytosol] + H+ [cytosol] + Phosphate [cytosol]
   Genes: k141_141_71 or k141_35_50 or (k141_174_52 and k141_25_6) or (k141_25_6 and k141_25_7)
   MetaNetX MNXR99508

3. Fe-enterobactin transport via ABC system (periplasm) (FEENTERabcpp), EC 3.6.3.34
   ATP [cytosol] + Fe-enterobactin [periplasm] + H2O [cytosol] => ADP [cytosol] + Fe-enterobactin [cytosol] + H+ [cytosol] + Phosphate [cytosol]
   Genes: k141_25_7
   MetaNetX MNXR99546

4. Fe-enterobactin reduction (Fe(III)-unloading) (FEENTERR3)
   2 Fe-enterobactin + Reduced riboflavin => 2 Enterochelin + 2 Fe2+ + 2 H+ + Riboflavin C17H20N4O6  (cytosol)
   MetaNetX MNXR99545

5. Iron (Fe+2) transport out via proton antiport (periplasm) (FE2t3pp)
   Fe2+ [cytosol] + H+ [periplasm] => Fe2+ [periplasm] + H+ [cytosol]
   Rhea 29439, 29440; MetaNetX MNXR99506

6. Iron (II) transport via ABC system (periplasm) (FE2abcpp)
   ATP [cytosol] + Fe2+ [periplasm] + H2O [cytosol] => ADP [cytosol] + Fe2+ [cytosol] + H+ [cytosol] + Phosphate [cytosol]
   Genes: k141_20_12 or (k141_171_85 and k141_171_86 and k141_171_87)
   MetaNetX MNXR99504

7. Iron (II) transport in via proton symport (periplasm) (FE2t2pp)
   Fe2+ [periplasm] + H+ [periplasm] => Fe2+ [cytosol] + H+ [cytosol]
   Genes: k141_47_24
   Rhea 29579, 29580; MetaNetX MNXR99501

8. Ferroxidase (FEROpp), EC 1.16.3.1
   4 Fe2+ + 4 H+ + O2 => 4 Iron (Fe3+) + 2 H2O  (periplasm)
   Rhea 11148, 11149; KEGG R00078; MetaNetX MNXR99561

9. Iron (III) transport via ABC system (periplasm to cytoplasm) (FE3abcpp), EC 3.6.3.30
   ATP [cytosol] + Iron (Fe3+) [periplasm] + H2O [cytosol] => ADP [cytosol] + Iron (Fe3+) [cytosol] + H+ [cytosol] + Phosphate [cytosol]
   Genes: k141_18_139 or (k141_141_63 and k141_18_139)
   Rhea 12332, 12333; MetaNetX MNXR99525

10. Enterochelin transport (secretion periplasm) (FEENTERtex)
   Enterochelin [periplasm] + H+ [periplasm] => Enterochelin [extracellular space] + H+ [cytosol]
   MetaNetX MNXR99548

11. Hydrogen sulfide oxidation (H2SO)
   Hydrogen sulfide + 2 O2 => 2 H+ + Sulfate  (cytosol)
   Genes: none (spontaneous)
   MetaNetX MNXR100493

12. Potassium transport in via proton symport (periplasm) (Kt2pp)
   H+ [periplasm] + Potassium [periplasm] => H+ [cytosol] + Potassium [cytosol]
   Genes: k141_141_132 or (k141_141_131 and k141_141_132)
   Rhea 28490, 28491; MetaNetX MNXR100951

13. Magnesium (Mg+2) ABC transporter (ubtake, periplasm) (MG2uabcpp), EC 3.6.3.2
   ATP [cytosol] + H2O [cytosol] + Magnesium [periplasm] => ADP [cytosol] + H+ [cytosol] + Magnesium [cytosol] + Phosphate [cytosol]
   Genes: k141_45_6 or k141_68_38
   Rhea 10260, 10261; MetaNetX MNXR101505

14. Manganese Mn2 transport via ABC system periplasm (MNabc_1), EC 3.6.3.35
   ATP [cytosol] + H2O [cytosol] + Manganese [periplasm] => ADP [cytosol] + H+ [cytosol] + Manganese [cytosol] + Phosphate [cytosol]
   Genes: (k141_141_46 and k141_141_47) or (k141_141_47 and k141_171_85) or (k141_171_85 and k141_171_86 and k141_171_87)
   Rhea 17365, 17366; MetaNetX MNXR101680

15. Ammonia reversible transport (periplasm) (NH4tpp)
   Ammonium [periplasm] <=> Ammonium [cytosol]
   Genes: k141_174_8 (can also be spontaneous)
   Rhea 28747, 28748; MetaNetX MNXR101950

16. O2 transport via diffusion (periplasm) (O2tpp)
   O2 [periplasm] <=> O2 [cytosol]
   Genes: none (spontaneous)
   MetaNetX MNXR102090

17. Phosphate transport via ABC system (uptake, periplasm) (PIuabcpp), EC 3.6.3.27
   ATP [cytosol] + H2O [cytosol] + Phosphate [periplasm] => ADP [cytosol] + H+ [cytosol] + 2 Phosphate [cytosol]
   Genes: k141_18_188 or k141_18_189 or (k141_18_186 and k141_18_188) or (k141_18_186 and k141_18_189) or (k141_18_186 and k141_18_187 and k141_18_189)
   Rhea 24440, 24441; MetaNetX MNXR102870

18. Salmochelin S4 Fe III transport via ABC system periplasm (SALCHS4FEabcpp)
   ATP [cytosol] + H2O [cytosol] + Salmochelin-S4-Fe-III [periplasm] => ADP [cytosol] + H+ [cytosol] + Phosphate [cytosol] + Salmochelin-S4-Fe-III [cytosol]
   Genes: k141_25_7
   MetaNetX MNXR104256

19. Salmochelin S4 Fe III reduction Fe III unloading (SALCHS4FER3)
   Reduced riboflavin + 2 Salmochelin-S4-Fe-III => 2 Fe2+ + 4 H+ + Riboflavin C17H20N4O6 + 2 Salmochelin-S4  (cytosol)
   MetaNetX MNXR104255

20. Salmochelin S4 transport secretion periplasm (SALCHS4tex)
   H+ [periplasm] + Salmochelin-S4 [periplasm] => H+ [cytosol] + Salmochelin-S4 [extracellular space]
   MetaNetX MNXR104261

21. Sulfate transport in via proton symport (periplasm to cytoplasm) (SO4t2pp)
   H+ [periplasm] + Sulfate [periplasm] => H+ [cytosol] + Sulfate [cytosol]
   Genes: k141_25_35
   Rhea 28574, 28575; MetaNetX MNXR104466

22. Sulfate transport via ABC system (periplasm) (SULabcpp), EC 3.6.3.25
   ATP [cytosol] + H2O [cytosol] + Sulfate [periplasm] => ADP [cytosol] + H+ [cytosol] + Phosphate [cytosol] + Sulfate [cytosol]
   Genes: k141_158_76 or k141_23_55 or k141_46_21 or (k141_158_76 and k141_46_21) or (k141_158_76 and k141_46_22) or (k141_18_200 and k141_50_35)
   Rhea 10192, 10193; MetaNetX MNXR104655

23. Thiosulfate transport via ABC system (periplasm) (TSULabcpp), EC 3.6.3.25
   ATP [cytosol] + H2O [cytosol] + Thiosulfate [periplasm] => ADP [cytosol] + H+ [cytosol] + Phosphate [cytosol] + Thiosulfate [cytosol]
   Genes: k141_158_76 or k141_23_55 or k141_46_21 or (k141_158_76 and k141_46_21) or (k141_18_200 and k141_50_35)
   Rhea 29871, 29872; MetaNetX MNXR104964

24. Cadmium (Cd+2) ABC transporter (periplasm) (CD2abcpp), EC 3.6.3.3, 3.6.3.46
   ATP [cytosol] + Cadmium [cytosol] + H2O [cytosol] => ADP [cytosol] + Cadmium [periplasm] + H+ [cytosol] + Phosphate [cytosol]
   Genes: k141_50_24
   Rhea 12132, 12133; MetaNetX MNXR96495

25. Cadmium (+2) transport in via permease (no H+) (CD2tpp)
   Cadmium [periplasm] => Cadmium [cytosol]
   Rhea 28707, 28708; MetaNetX MNXR96499

26. Chloride transport out via proton antiport (2:1) (periplasm) (CLt3_2pp)
   2 Chloride [cytosol] + H+ [periplasm] => 2 Chloride [periplasm] + H+ [cytosol]
   Genes: k141_84_11
   Rhea 29567, 29568; MetaNetX MNXR96796

27. Chloride ion transport in via diffusion (periplasm) (CLtipp)
   Chloride [periplasm] => Chloride [cytosol]
   Genes: k141_84_11

28. Cobalt (Co+2) ABC transporter (periplasm) (COBALT2abcpp)
   ATP [cytosol] + Co2+ [cytosol] + H2O [cytosol] => ADP [cytosol] + Co2+ [periplasm] + H+ [cytosol] + Phosphate [cytosol]
   Genes: k141_13_13 or k141_50_24
   Rhea 32779, 32780; MetaNetX MNXR96819

29. Cobalt II transport via ABC system periplasm I (Cobalt2abcppI)
   ATP [cytosol] + Co2+ [periplasm] + H2O [cytosol] => ADP [cytosol] + Co2+ [cytosol] + H+ [cytosol] + Phosphate [cytosol]
   Genes: k141_13_13 or k141_13_14
   Rhea 32779, 32780; MetaNetX MNXR96862

30. Nickle (Ni+2) ABC transporter (periplasm) (NI2abcpp), EC 3.6.3.24
   ATP [cytosol] + H2O [cytosol] + Nickel [cytosol] => ADP [cytosol] + H+ [cytosol] + Nickel [periplasm] + Phosphate [cytosol]
   Genes: k141_141_46
   Rhea 15557, 15558; MetaNetX MNXR101955

31. Nickel transport via ABC system (uptake, periplasm) (NI2uabcpp), EC 3.6.3.24
   ATP [cytosol] + H2O [cytosol] + Nickel [periplasm] => ADP [cytosol] + H+ [cytosol] + Nickel [cytosol] + Phosphate [cytosol]
   Genes: k141_139_163 or k141_13_13 or k141_13_14 or k141_45_6 or (k141_141_46 and k141_92_51)
   Rhea 15557, 15558; MetaNetX MNXR101959

32. Zinc (Zn+2) ABC transporter, efflux (periplasm) (ZN2abcpp), EC 3.6.3.5
   ATP [cytosol] + H2O [cytosol] + Zinc [cytosol] => ADP [cytosol] + H+ [cytosol] + Phosphate [cytosol] + Zinc [periplasm]
   Genes: k141_50_24
   Rhea 20621, 20622; MetaNetX MNXR105277

33. Zinc (Zn+2) transport via ABC system (periplasm) (ZNabcpp), EC 3.6.3.5
   ATP [cytosol] + H2O [cytosol] + Zinc [periplasm] => ADP [cytosol] + H+ [cytosol] + Phosphate [cytosol] + Zinc [cytosol]
   Genes: k141_141_47 or k141_171_85 or (k141_139_169 and k141_141_47) or (k141_13_3 and k141_141_47) or (k141_141_46 and k141_141_47) or (k141_141_47 and k141_141_90) or (k141_141_47 and k141_171_85) or (k141_141_47 and k141_35_50)
   Rhea 29795, 29796; MetaNetX MNXR105281

Genes: k141_50_24, k141_84_11, k141_13_13, k141_13_14, k141_20_12, k141_171_85, k141_171_86, k141_171_87, k141_47_24, k141_141_71, k141_35_50, k141_174_52, k141_25_6, k141_25_7, k141_18_139, k141_141_63, k141_141_132, k141_141_131, k141_45_6, k141_68_38, k141_141_46, k141_141_47, k141_174_8, k141_139_163, k141_92_51, k141_18_188, k141_18_189, k141_18_186, k141_18_187, k141_25_35, k141_158_76, k141_23_55, k141_46_21, k141_46_22, k141_18_200, k141_50_35, k141_139_169, k141_13_3, k141_141_90